One subsystem of MegaModel for ASV10516 from 3 GCFs (ModelSEED/ProjectNotebooks), a genome-scale metabolic model of an organism or community that the file does not name: 31 reactions and 23 genes.
The model file names no subsystems; reactions are grouped by the subsystem or pathway that their identifiers have in BiGG, VMH, KEGG or MetaCyc, so a group may be only a fragment of its pathway.

1. 10-methyl-3-oxo-undecanoyl-ACPNADP+ oxidoreductase, EC 1.1.1.100
   10-methyl-3-oxo-undecanoyl-ACP + proton + Nicotinamide adenine dinucleotide phosphate - reduced ⇌ 10-methyl-3-hydroxy-undecanoyl-ACP + Nicotinamide adenine dinucleotide phosphate  (cytosol)
   Genes: CVAR_RS13760 or CVAR_RS10625 or CVAR_RS06575 or CVAR_RS02225 or CVAR_RS10275 or CVAR_RS09390 or CVAR_RS15520

2. 10-methyl-3-oxo-dodecanoyl-ACPNADP+ oxidoreductase, EC 1.1.1.100
   10-methyl-3-oxo-dodecanoyl-ACP + proton + Nicotinamide adenine dinucleotide phosphate - reduced ⇌ 10-methyl-3-hydroxy-dodecanoyl-ACP + Nicotinamide adenine dinucleotide phosphate  (cytosol)
   Genes: CVAR_RS10625 or CVAR_RS13760 or CVAR_RS06575 or CVAR_RS02225 or CVAR_RS10275 or CVAR_RS09390 or CVAR_RS15520

3. 11-methyl-3-oxo-dodecanoyl-ACPNADP+ oxidoreductase, EC 1.1.1.100
   11-methyl-3-oxo-dodecanoyl-ACP + proton + Nicotinamide adenine dinucleotide phosphate - reduced ⇌ 11-methyl-3-hydroxy-dodecanoyl-ACP + Nicotinamide adenine dinucleotide phosphate  (cytosol)
   Genes: CVAR_RS10625 or CVAR_RS13760 or CVAR_RS06575 or CVAR_RS10275 or CVAR_RS02225 or CVAR_RS15520 or CVAR_RS09390

4. 12-methyl-3-oxo-tridecanoyl-ACPNADP+ oxidoreductase, EC 1.1.1.100
   12-methyl-3-oxo-tridecanoyl-ACP + proton + Nicotinamide adenine dinucleotide phosphate - reduced ⇌ 12-methyl-3-hydroxy-tridecanoyl-ACP + Nicotinamide adenine dinucleotide phosphate  (cytosol)
   Genes: CVAR_RS02225 or CVAR_RS10275 or CVAR_RS10625 or CVAR_RS13760 or CVAR_RS06575 or CVAR_RS09390 or CVAR_RS15520

5. 12-methyl-3-oxo-tetra-decanoyl-ACPNADP+ oxidoreductase, EC 1.1.1.100
   12-methyl-3-oxo-tetra-decanoyl-ACP + proton + Nicotinamide adenine dinucleotide phosphate - reduced ⇌ 12-methyl-3-hydroxy-tetra-decanoyl-ACP + Nicotinamide adenine dinucleotide phosphate  (cytosol)
   Genes: CVAR_RS02225 or CVAR_RS10275 or CVAR_RS10625 or CVAR_RS13760 or CVAR_RS06575 or CVAR_RS09390 or CVAR_RS15520

6. 13-methyl-3-oxo-tetra-decanoyl-ACPNADP+ oxidoreductase, EC 1.1.1.100
   13-methyl-3-oxo-tetra-decanoyl-ACP + proton + Nicotinamide adenine dinucleotide phosphate - reduced ⇌ 13-methyl-3-hydroxy-tetra-decanoyl-ACP + Nicotinamide adenine dinucleotide phosphate  (cytosol)
   Genes: CVAR_RS15520 or CVAR_RS09390 or CVAR_RS13760 or CVAR_RS06575 or CVAR_RS10625 or CVAR_RS10275 or CVAR_RS02225

7. 14-methyl-3-oxo-pentadecanoyl-ACPNADP+ oxidoreductase, EC 1.1.1.100
   14-methyl-3-oxo-pentadecanoyl-ACP + proton + Nicotinamide adenine dinucleotide phosphate - reduced ⇌ 14-methyl-3-hydroxy-pentadecanoyl-ACP + Nicotinamide adenine dinucleotide phosphate  (cytosol)
   Genes: CVAR_RS06575 or CVAR_RS13760 or CVAR_RS10625 or CVAR_RS10275 or CVAR_RS02225 or CVAR_RS15520 or CVAR_RS09390

8. 14-methyl-3-oxo-hexa-decanoyl-ACPNADP+ oxidoreductase, EC 1.1.1.100
   14-methyl-3-oxo-hexa-decanoyl-ACP + proton + Nicotinamide adenine dinucleotide phosphate - reduced ⇌ 14-methyl-3-hydroxy-hexa-decanoyl-ACP + Nicotinamide adenine dinucleotide phosphate  (cytosol)
   Genes: CVAR_RS15520 or CVAR_RS09390 or CVAR_RS13760 or CVAR_RS10625 or CVAR_RS06575 or CVAR_RS10275 or CVAR_RS02225

9. 15-methyl-3-oxo-hexa-decanoyl-ACPNADP+ oxidoreductase, EC 1.1.1.100
   15-methyl-3-oxo-hexa-decanoyl-ACP + proton + Nicotinamide adenine dinucleotide phosphate - reduced ⇌ 15-methyl-3-hydroxy-hexa-decanoyl-ACP + Nicotinamide adenine dinucleotide phosphate  (cytosol)
   Genes: CVAR_RS10275 or CVAR_RS02225 or CVAR_RS13760 or CVAR_RS10625 or CVAR_RS06575 or CVAR_RS15520 or CVAR_RS09390

10. 4-methyl-3-oxo-pentanoyl-ACPNADP+ oxidoreductase, EC 1.1.1.100
   4-methyl-3-oxo-pentanoyl-ACP + proton + Nicotinamide adenine dinucleotide phosphate - reduced ⇌ 4-methyl-3-hydroxy-pentanoyl-ACP + Nicotinamide adenine dinucleotide phosphate  (cytosol)
   Genes: CVAR_RS09390 or CVAR_RS15520 or CVAR_RS10625 or CVAR_RS13760 or CVAR_RS06575 or CVAR_RS02225 or CVAR_RS10275

11. 4-methyl-3-oxo-hexanoyl-ACPNADP+ oxidoreductase, EC 1.1.1.100
   4-methyl-3-oxo-hexanoyl-ACP + proton + Nicotinamide adenine dinucleotide phosphate - reduced ⇌ 4-methyl-3-hydroxy-hexanoyl-ACP + Nicotinamide adenine dinucleotide phosphate  (cytosol)
   Genes: CVAR_RS15520 or CVAR_RS09390 or CVAR_RS13760 or CVAR_RS06575 or CVAR_RS10625 or CVAR_RS10275 or CVAR_RS02225

12. 5-methyl-3-oxo-hexanoyl-ACPNADP+ oxidoreductase, EC 1.1.1.100
   5-methyl-3-oxo-hexanoyl-ACP + proton + Nicotinamide adenine dinucleotide phosphate - reduced ⇌ 5-methyl-3-hydroxy-hexanoyl-ACP + Nicotinamide adenine dinucleotide phosphate  (cytosol)
   Genes: CVAR_RS09390 or CVAR_RS15520 or CVAR_RS02225 or CVAR_RS10275 or CVAR_RS10625 or CVAR_RS13760 or CVAR_RS06575

13. 6-methyl-3-oxo-heptanoyl-ACPNADP+ oxidoreductase, EC 1.1.1.100
   6-methyl-3-oxo-heptanoyl-ACP + proton + Nicotinamide adenine dinucleotide phosphate - reduced ⇌ 6-methyl-3-hydroxy-heptanoyl-ACP + Nicotinamide adenine dinucleotide phosphate  (cytosol)
   Genes: CVAR_RS15520 or CVAR_RS09390 or CVAR_RS10275 or CVAR_RS02225 or CVAR_RS13760 or CVAR_RS10625 or CVAR_RS06575

14. 6-methyl-3-oxo-octanoyl-ACPNADP+ oxidoreductase, EC 1.1.1.100
   6-methyl-3-oxo-octanoyl-ACP + proton + Nicotinamide adenine dinucleotide phosphate - reduced ⇌ 6-methyl-3-hydroxy-octanoyl-ACP + Nicotinamide adenine dinucleotide phosphate  (cytosol)
   Genes: CVAR_RS10275 or CVAR_RS02225 or CVAR_RS06575 or CVAR_RS13760 or CVAR_RS10625 or CVAR_RS15520 or CVAR_RS09390

15. 7-methyl-3-oxo-octanoyl-ACPNADP+ oxidoreductase, EC 1.1.1.100
   7-methyl-3-oxo-octanoyl-ACP + proton + Nicotinamide adenine dinucleotide phosphate - reduced ⇌ 7-methyl-3-hydroxy-octanoyl-ACP + Nicotinamide adenine dinucleotide phosphate  (cytosol)
   Genes: CVAR_RS15520 or CVAR_RS09390 or CVAR_RS13760 or CVAR_RS06575 or CVAR_RS10625 or CVAR_RS10275 or CVAR_RS02225

16. 8-methyl-3-oxo-decanoyl-ACPNADP+ oxidoreductase, EC 1.1.1.100
   8-methyl-3-oxo-decanoyl-ACP + proton + Nicotinamide adenine dinucleotide phosphate - reduced ⇌ 8-methyl-3-hydroxy-decanoyl-ACP + Nicotinamide adenine dinucleotide phosphate  (cytosol)
   Genes: CVAR_RS13760 or CVAR_RS06575 or CVAR_RS10625 or CVAR_RS10275 or CVAR_RS02225 or CVAR_RS15520 or CVAR_RS09390

17. 8-methyl-3-oxo-nonanoyl-ACPNADP+ oxidoreductase, EC 1.1.1.100
   8-methyl-3-oxo-nonanoyl-ACP + proton + Nicotinamide adenine dinucleotide phosphate - reduced ⇌ 8-methyl-3-hydroxy-nonanoyl-ACP + Nicotinamide adenine dinucleotide phosphate  (cytosol)
   Genes: CVAR_RS10275 or CVAR_RS02225 or CVAR_RS13760 or CVAR_RS06575 or CVAR_RS10625 or CVAR_RS15520 or CVAR_RS09390

18. 9-methyl-3-oxo-decanoyl-ACPNADP+ oxidoreductase, EC 1.1.1.100
   9-methyl-3-oxo-decanoyl-ACP + proton + Nicotinamide adenine dinucleotide phosphate - reduced ⇌ 9-methyl-3-hydroxy-decanoyl-ACP + Nicotinamide adenine dinucleotide phosphate  (cytosol)
   Genes: CVAR_RS09390 or CVAR_RS15520 or CVAR_RS13760 or CVAR_RS10625 or CVAR_RS06575 or CVAR_RS02225 or CVAR_RS10275

19. 2-Methylprop-2-enoyl-CoA (2-Methylbut-2-enoyl-CoA), EC 4.2.1.17
   2-methylcrotonoyl-CoA(4-) + Water ⇌ (2S,3S)-3-hydroxy-2-methylbutanoyl-CoA(4-)  (cytosol)
   Genes: CVAR_RS03745 or CVAR_RS13245 or CVAR_RS03165 or CVAR_RS10145 or CVAR_RS01535

20. Fatty-Acid- Coenzyme A Ligase (Tetradecanoate), EC 6.2.1.3
   tetradecanoate (n-C14:0) + ATP + Coenzyme A → AMP + Diphosphate + Tetradecanoyl-CoA (n-C14:0CoA)  (cytosol)
   Genes: CVAR_RS01225 or CVAR_RS05615 or CVAR_RS03850 or CVAR_RS01355 or CVAR_RS15480 or CVAR_RS10660 or CVAR_RS02205 or CVAR_RS10920 or CVAR_RS02675 or CVAR_RS03715 or CVAR_RS02240

21. C160 Fatty Acid Activation, EC 6.2.1.3
   Hexadecanoate (n-C16:0) + ATP + Coenzyme A → AMP + Palmitoyl-CoA (n-C16:0CoA) + Diphosphate  (cytosol)
   Genes: CVAR_RS01355 or CVAR_RS03850 or CVAR_RS05615 or CVAR_RS01225 or CVAR_RS03715 or CVAR_RS02240 or CVAR_RS02675 or CVAR_RS10920 or CVAR_RS02205 or CVAR_RS10660 or CVAR_RS15480

22. C180 Fatty Acid Activation, EC 6.2.1.3
   octadecanoate (n-C18:0) + ATP + Coenzyme A → AMP + Diphosphate + Stearoyl-CoA (n-C18:0CoA)  (cytosol)
   Genes: CVAR_RS10920 or CVAR_RS02205 or CVAR_RS15480 or CVAR_RS10660 or CVAR_RS02240 or CVAR_RS03715 or CVAR_RS02675 or CVAR_RS03850 or CVAR_RS05615 or CVAR_RS01225 or CVAR_RS01355

23. C181 Fatty Acid Activation, EC 6.2.1.3
   octadecenoate (n-C18:1) + ATP + Coenzyme A → Octadecenoyl-CoA (n-C18:1CoA) + AMP + Diphosphate  (cytosol)
   Genes: CVAR_RS01355 or CVAR_RS01225 or CVAR_RS05615 or CVAR_RS03850 or CVAR_RS02675 or CVAR_RS02240 or CVAR_RS03715 or CVAR_RS15480 or CVAR_RS10660 or CVAR_RS02205 or CVAR_RS10920

24. fatty-acid--CoA ligase (ANTEISO15), EC 6.2.1.3
   Fatty acid (Anteiso-C15:0) + ATP + Coenzyme A ⇌ fa4coa,Anteiso-C15:0 CoA Anteisopentadecanoyl-CoA + AMP + Diphosphate  (cytosol)
   Genes: CVAR_RS01355 or CVAR_RS05615 or CVAR_RS03850 or CVAR_RS01225 or CVAR_RS02240 or CVAR_RS03715 or CVAR_RS02675 or CVAR_RS10920 or CVAR_RS10660 or CVAR_RS15480 or CVAR_RS02205

25. fatty-acid--CoA ligase (ISO14), EC 6.2.1.3
   Fatty acid (Iso-C14:0) + ATP + Coenzyme A ⇌ AMP + fa1coa,Iso-C14:0 CoA Isotetradecanoyl-CoA + Diphosphate  (cytosol)
   Genes: CVAR_RS10920 or CVAR_RS02205 or CVAR_RS15480 or CVAR_RS10660 or CVAR_RS03715 or CVAR_RS02240 or CVAR_RS02675 or CVAR_RS03850 or CVAR_RS05615 or CVAR_RS01225 or CVAR_RS01355

26. fatty-acid--CoA ligase (ISO15), EC 6.2.1.3
   Fatty acid (Iso-C15:0) + ATP + Coenzyme A ⇌ AMP + fa3coa,Iso-C15:0 CoA Isopentadecanoyl-CoA + Diphosphate  (cytosol)
   Genes: CVAR_RS03850 or CVAR_RS05615 or CVAR_RS01225 or CVAR_RS01355 or CVAR_RS10920 or CVAR_RS02205 or CVAR_RS10660 or CVAR_RS15480 or CVAR_RS02240 or CVAR_RS03715 or CVAR_RS02675

27. fatty-acid--CoA ligase (ISO16), EC 6.2.1.3
   Fatty acid (iso-C16:0) + ATP + Coenzyme A ⇌ AMP + fa6coa,Iso-C16:0 CoA Isohexadecanoyl-CoA + Diphosphate  (cytosol)
   Genes: CVAR_RS10920 or CVAR_RS15480 or CVAR_RS10660 or CVAR_RS02205 or CVAR_RS03715 or CVAR_RS02240 or CVAR_RS02675 or CVAR_RS05615 or CVAR_RS03850 or CVAR_RS01225 or CVAR_RS01355

28. b-ketoacyl synthetase (Iso-C17:0), EC 2.3.1.41
   17 proton + Isovaleryl-CoA + 6 Malonyl-CoA + 12 Nicotinamide adenine dinucleotide phosphate - reduced → 6 Carbon dioxide + 7 Coenzyme A + Fatty acid (Iso-C17:0) + 5 Water + 12 Nicotinamide adenine dinucleotide phosphate  (cytosol)

29. fatty-acid--CoA ligase (ISO17), EC 6.2.1.3
   Fatty acid (Iso-C17:0) + ATP + Coenzyme A ⇌ AMP + fa11coa, Iso-C17:0 CoA Isoheptadecanoyl-CoA + Diphosphate  (cytosol)
   Genes: CVAR_RS02675 or CVAR_RS03715 or CVAR_RS02240 or CVAR_RS15480 or CVAR_RS10660 or CVAR_RS02205 or CVAR_RS10920 or CVAR_RS01355 or CVAR_RS01225 or CVAR_RS05615 or CVAR_RS03850

30. b-ketoacyl synthetase (Anteiso-C17:0), EC 2.3.1.41
   2-methylbutanoyl-CoA(4-) + 17 proton + 6 Malonyl-CoA + 12 Nicotinamide adenine dinucleotide phosphate - reduced → 6 Carbon dioxide + 7 Coenzyme A + Fatty acid (Anteiso-C17:0) + 5 Water + 12 Nicotinamide adenine dinucleotide phosphate  (cytosol)

31. fatty-acid--CoA ligase (ANTEISO17), EC 6.2.1.3
   Fatty acid (Anteiso-C17:0) + ATP + Coenzyme A ⇌ fa12coa,Anteiso-C17:0 CoA Anteisoheptadecanoyl-CoA + AMP + Diphosphate  (cytosol)
   Genes: CVAR_RS02675 or CVAR_RS03715 or CVAR_RS02240 or CVAR_RS15480 or CVAR_RS10660 or CVAR_RS02205 or CVAR_RS10920 or CVAR_RS01355 or CVAR_RS01225 or CVAR_RS05615 or CVAR_RS03850

Genes: CVAR_RS13760, CVAR_RS10625, CVAR_RS06575, CVAR_RS02225, CVAR_RS10275, CVAR_RS09390, CVAR_RS15520, CVAR_RS03745, CVAR_RS13245, CVAR_RS03165, CVAR_RS10145, CVAR_RS01535, CVAR_RS01225, CVAR_RS05615, CVAR_RS03850, CVAR_RS01355, CVAR_RS15480, CVAR_RS10660, CVAR_RS02205, CVAR_RS10920, CVAR_RS02675, CVAR_RS03715, CVAR_RS02240

Subsystem: Fatty acid synthesis